Oxidative Phosphorylation in an organism or community that the file does not name
Subsystem of bin39.mdl (vicru93/Community-scale-metabolic-modelling-in-AD), a genome-scale metabolic model of an organism or community that the file does not name. It holds 5 reactions and 10 genes.
The model file names no subsystems; reactions are grouped by the subsystem or pathway that their identifiers have in BiGG, VMH, KEGG or MetaCyc, so a group may be only a fragment of its pathway.

1. NADH dehydrogenase (menaquinone-8 & 0 protons) (rxn08971_c0), EC 1.6.5.3
   NADH + H+ + Menaquinone 8 → NAD + Menaquinol 8  (cytosol)
   Genes: bin39.fa_assembly.RAST.CDS.3394 and bin39.fa_assembly.RAST.CDS.3047 and bin39.fa_assembly.RAST.CDS.3047_mRNA and bin39.fa_assembly.RAST.CDS.3393 and bin39.fa_assembly.RAST.CDS.3394_mRNA and bin39.fa_assembly.RAST.CDS.3393_mRNA

2. lactate oxidation (rxn08792_c0), EC 1.1.2.3
   L-Lactate + Ubiquinone-8 → Pyruvate + Ubiquinol-8  (cytosol)
   Genes: bin39.fa_assembly.RAST.CDS.1715 and bin39.fa_assembly.RAST.CDS.1715_mRNA and bin39.fa_assembly.RAST.CDS.889 and bin39.fa_assembly.RAST.CDS.889_mRNA

3. L-Lactate dehydrogenase (menaquinone) (rxn08793_c0), EC 1.1.2.3
   L-Lactate + Menaquinone 8 → Pyruvate + Menaquinol 8  (cytosol)
   Genes: bin39.fa_assembly.RAST.CDS.1715 and bin39.fa_assembly.RAST.CDS.1715_mRNA and bin39.fa_assembly.RAST.CDS.889 and bin39.fa_assembly.RAST.CDS.889_mRNA

4. quinone reductase (rxn08976_c0), EC 1.6.5.3, 1.6.5.2
   NADH + H+ + 2-Demethylmenaquinone 8 → NAD + 2-Demethylmenaquinol 8  (cytosol)
   Genes: bin39.fa_assembly.RAST.CDS.3394 and bin39.fa_assembly.RAST.CDS.3047 and bin39.fa_assembly.RAST.CDS.3047_mRNA and bin39.fa_assembly.RAST.CDS.3393 and bin39.fa_assembly.RAST.CDS.3394_mRNA and bin39.fa_assembly.RAST.CDS.3393_mRNA

5. NADH dehydrogenase (demethylmenaquinone-8 & 2.8 protons) (rxn10124_c0), EC 1.6.5.3
   NAD [cytosol] + 2.8 H+ [extracellular space] + 2-Demethylmenaquinol 8 [cytosol] → NADH [cytosol] + 3.8 H+ [cytosol] + 2-Demethylmenaquinone 8 [cytosol]

Genes: bin39.fa_assembly.RAST.CDS.3394, bin39.fa_assembly.RAST.CDS.3047, bin39.fa_assembly.RAST.CDS.3047_mRNA, bin39.fa_assembly.RAST.CDS.3393, bin39.fa_assembly.RAST.CDS.3394_mRNA, bin39.fa_assembly.RAST.CDS.3393_mRNA, bin39.fa_assembly.RAST.CDS.1715, bin39.fa_assembly.RAST.CDS.1715_mRNA, bin39.fa_assembly.RAST.CDS.889, bin39.fa_assembly.RAST.CDS.889_mRNA